One subsystem of AGORA2 Sarcina nov ERR1022285, a genome-scale metabolic model of Sarcina nov ERR1022285, version 2.01: 12 reactions and 14 genes.

- ATP + 5-Phospho-alpha-D-ribose 1-diphosphate => Diphosphate + 1-(5-Phosphoribosyl)-ATP in the cytosol. ATP phosphoribosyltransferase (EC 2.4.2.17), encoded by ERR1022285.contigs.RAST.CDS.2075 or (ERR1022285.contigs.RAST.CDS.2074 and unknown gene). MetaNetX MNXR68424.
- H2O + 1-(5-Phosphoribosyl)-ATP => H+ + Diphosphate + 1-(5-Phosphoribosyl)-AMP in the cytosol. phosphoribosyl-ATP pyrophosphatase (EC 3.6.1.31), encoded by ERR1022285.contigs.RAST.CDS.2082 and (ERR1022285.contigs.RAST.CDS.2083 or ERR1022285.contigs.RAST.CDS.2082). MetaNetX MNXR4426.
- H2O + 1-(5-Phosphoribosyl)-AMP => 1-(5-Phosphoribosyl)-5-[(5-phosphoribosylamino)methylideneamino]imidazole-4-carboxamide in the cytosol. phosphoribosyl-AMP cyclohydrolase (EC 3.5.4.19), encoded by ERR1022285.contigs.RAST.CDS.2082 and (ERR1022285.contigs.RAST.CDS.2083 or ERR1022285.contigs.RAST.CDS.2082). MetaNetX MNXR4424.
- 1-(5-Phosphoribosyl)-5-[(5-phosphoribosylamino)methylideneamino]imidazole-4-carboxamide <=> 5-[(5-phospho-1-deoxyribulos-1-ylamino)methylideneamino]-1-(5-phosphoribosyl)imidazole-4-carboxamide in the cytosol. 1-(5-phosphoribosyl)-5-[(5-phosphoribosylamino)methylideneamino)imidazole-4-carboxamide isomerase (EC 5.3.1.16), encoded by ERR1022285.contigs.RAST.CDS.2080. MetaNetX MNXR4439.
- L-glutamine + 5-[(5-phospho-1-deoxyribulos-1-ylamino)methylideneamino]-1-(5-phosphoribosyl)imidazole-4-carboxamide => 5-Amino-1-(5-Phospho-D-ribosyl)imidazole-4-carboxamide + D-erythro-1-(Imidazol-4-yl)glycerol 3-phosphate + L-glutamate + H+ in the cytosol. Imidazole-glycerol-3-phosphate synthase (EC 2.4.2.-), encoded by ERR1022285.contigs.RAST.CDS.2081 and ERR1022285.contigs.RAST.CDS.2079. MetaNetX MNXR31741.
- D-erythro-1-(Imidazol-4-yl)glycerol 3-phosphate => H2O + 3-(Imidazol-4-yl)-2-oxopropyl phosphate in the cytosol. imidazoleglycerol-phosphate dehydratase (EC 4.2.1.19), encoded by ERR1022285.contigs.RAST.CDS.2078. MetaNetX MNXR3090.
- 2-Oxoglutarate + L-Histidinol phosphate <=> L-glutamate + 3-(Imidazol-4-yl)-2-oxopropyl phosphate in the cytosol. Histidinol-phosphate aminotransferase (EC 2.6.1.9), encoded by unknown gene and ERR1022285.contigs.RAST.CDS.2077. MetaNetX MNXR31722.
- H2O + L-Histidinol phosphate => L-Histidinol + phosphate in the cytosol. histidinol-phosphatase (EC 3.1.3.15), encoded by ERR1022285.contigs.RAST.CDS.3526 or ERR1022285.contigs.RAST.CDS.3252. MetaNetX MNXR2969.
- L-Histidinol + NAD+ <=> H+ + L-Histidinal + NADH in the cytosol. L-histidinol:NAD+ oxidoreductase, encoded by ERR1022285.contigs.RAST.CDS.2076. MetaNetX MNXR58251.
- H2O + L-Histidinal + NAD+ => 2 H+ + L-histidine + NADH in the cytosol. L-histidinal:NAD+ oxidoreductase, encoded by ERR1022285.contigs.RAST.CDS.2076. MetaNetX MNXR59227.
- H2O + imidazole-4-acetaldehyde + NAD+ => 2 H+ + imidazol-4-ylacetate + NADH in the cytosol. Imidazole Acetaldeyde Dehydrogenase (EC 1.2.1.3), encoded by ERR1022285.contigs.RAST.CDS.1357. Rhea 31062; KEGG R04065; MetaNetX MNXR95745.
- H2O + Indole-3-acetamide => indole-3-acetate + Ammonium in the cytosol. iad[c] amidohydrolase (EC 3.5.1.4), encoded by ERR1022285.contigs.RAST.CDS.899. MetaNetX MNXR81679.

Genes: ERR1022285.contigs.RAST.CDS.2075, ERR1022285.contigs.RAST.CDS.2074, ERR1022285.contigs.RAST.CDS.2076, ERR1022285.contigs.RAST.CDS.3526, ERR1022285.contigs.RAST.CDS.3252, ERR1022285.contigs.RAST.CDS.2077, ERR1022285.contigs.RAST.CDS.2081, ERR1022285.contigs.RAST.CDS.2079, ERR1022285.contigs.RAST.CDS.2078, ERR1022285.contigs.RAST.CDS.1357, ERR1022285.contigs.RAST.CDS.899, ERR1022285.contigs.RAST.CDS.2082, ERR1022285.contigs.RAST.CDS.2083, ERR1022285.contigs.RAST.CDS.2080

Subsystem: Histidine metabolism